Sphingolipid metabolism in Clostridioides difficile CF5
Subsystem of 699036.5 (emmamglass/PATHGENN), a genome-scale metabolic model of Clostridioides difficile CF5. It holds 3 reactions and 3 genes.
The model file names no subsystems; reactions are grouped by the subsystem or pathway that their identifiers have in BiGG, VMH, KEGG or MetaCyc, so a group may be only a fragment of its pathway.
Identifiers like vir:X953_15095 are KEGG genes, often of other species, which seem to stand in for this genome's matching genes.

reaction | equation | compartment | EC | gene rule | PMID
Sulfatide sulfohydrolase | Sulfatide + H2O <=> Sulfate + Cerebroside + H+ | cytosol | 3.1.6.1, 3.1.6.8 | vir:X953_15095 | -
Acylneuraminyl hydrolase | 5-acetamido-3,5-dideoxy-D-glycero-beta-D-galacto-non-2-ulopyranosonate + Cerebroside <=> GM4 + H2O | cytosol | 3.2.1.18 | tpyo:X956_00875 | -
Sphingoid Base-Phosphate Phosphatase (Sphinganine 1-Phosphatase), Endoplasmic Reticulum | Sphinganine 1-phosphate + H2O => Sphinganine + Phosphate | cytosol | 3.1.3.-, 3.1.3.4 | bcr:BCAH187_A2364 | -